A KEGG organism pathway
Organism: Rhodothermaceae bacterium RA (Prokaryotes > Bacteria > Rhodothermota > unclassified Rhodothermaceae) (part 2 of 2)
Genes are placed on KEGG's reference pathway by orthology. The organism may not use every step.

[Further reactions]
* Acetaldehyde <=> Acetate. Acetaldehyde + NAD+ + H2O <=> Acetate + NADH + H+ (R00710, EC 1.2.1.3). Catalysed by aldehyde dehydrogenase (NAD+): AWN76_009860, AWN76_016000.
* Acetate <=> Acetyl-CoA. ATP + Acetate + CoA <=> AMP + Diphosphate + Acetyl-CoA (R00235, EC 6.2.1.1). Catalysed by acetyl-CoA synthetase: AWN76_006190, AWN76_006780.
* Propanoyl-CoA + Acetyl-CoA <=> 2-Methylacetoacetyl-CoA. Propanoyl-CoA + Acetyl-CoA <=> CoA + 2-Methylacetoacetyl-CoA (R00927, EC 2.3.1.16). Catalysed by acetyl-CoA acyltransferase: AWN76_005865.
* cis-beta-D-Glucosyl-2-hydroxycinnamate <=> cis-2-Hydroxycinnamate. cis-beta-D-Glucosyl-2-hydroxycinnamate + H2O <=> cis-2-Hydroxycinnamate + D-Glucose (R04998, EC 3.2.1.21). Catalysed by beta-glucosidase: AWN76_006445, AWN76_008215.
* Malonyl-CoA <=> Dodecanoyl-[acyl-carrier protein]. Malonyl-CoA + Acetyl-CoA <=> Dodecanoyl-[acyl-carrier protein] (R11671). Catalysed by 3-oxoacyl-[acyl-carrier protein] reductase: AWN76_005670, AWN76_013515, AWN76_014265, AWN76_015690, AWN76_016440, AWN76_017155, AWN76_018390; enoyl-[acyl-carrier protein] reductase I: AWN76_007120; [acyl-carrier-protein] S-malonyltransferase: AWN76_013520.
* L-Aspartate <=> Oxaloacetate. L-Aspartate + 2-Oxoglutarate <=> Oxaloacetate + L-Glutamate (R00355, EC 2.6.1.1). Catalysed by aspartate aminotransferase: AWN76_010235.
* Oxaloacetate <=> Phosphoenolpyruvate. ATP + Oxaloacetate <=> ADP + Phosphoenolpyruvate + CO2 (R00341, EC 4.1.1.49). Catalysed by phosphoenolpyruvate carboxykinase (ATP): AWN76_002310.
* Pyruvate <=> Phosphoenolpyruvate. ATP + Pyruvate <=> ADP + Phosphoenolpyruvate (R00200, EC 2.7.1.40). Catalysed by pyruvate kinase: AWN76_000410.
* Pyruvate <=> Acetyl-CoA. Pyruvate + CoA + NAD+ <=> Acetyl-CoA + CO2 + NADH + H+ (R00209, EC 1.2.1.104). Catalysed by pyruvate dehydrogenase E1 component subunit alpha: AWN76_006900; pyruvate dehydrogenase E1 component subunit beta: AWN76_006895; dihydrolipoyl dehydrogenase: AWN76_004595; pyruvate dehydrogenase E2 component (dihydrolipoyllysine-residue acetyltransferase): AWN76_006890, AWN76_008605.
* Pyruvate <=> Acetyl-CoA. 2 Reduced ferredoxin + Acetyl-CoA + CO2 + 2 H+ <=> 2 Oxidized ferredoxin + Pyruvate + CoA (R01196, EC 1.2.7.1, 1.2.7.11). Catalysed by 2-oxoglutarate/2-oxoacid ferredoxin oxidoreductase subunit beta: AWN76_014900; pyruvate-ferredoxin/flavodoxin oxidoreductase: AWN76_001060.
* Sinapyl alcohol <=> Syringyl lignin (R03919, EC 1.11.1.21). Catalysed by catalase-peroxidase: AWN76_014060.
* L-Tyrosine <=> 3-(4-Hydroxyphenyl)pyruvate. L-Tyrosine + 2-Oxoglutarate <=> 3-(4-Hydroxyphenyl)pyruvate + L-Glutamate (R00734, EC 2.6.1.1, 2.6.1.9). Catalysed by aspartate aminotransferase: AWN76_010235; histidinol-phosphate aminotransferase: AWN76_016760.
* Coniferyl alcohol <=> Guaiacyl lignin (R02596, EC 1.11.1.21). Catalysed by catalase-peroxidase: AWN76_014060.
* 4-Coumaryl alcohol <=> p-Hydroxyphenyl lignin (R04007, EC 1.11.1.21). Catalysed by catalase-peroxidase: AWN76_014060.
* Dimethylallyl diphosphate <=> tRNA containing 6-isopentenyladenosine. Dimethylallyl diphosphate + tRNA adenine <=> Diphosphate + tRNA containing 6-isopentenyladenosine (R01122, EC 2.5.1.75). Catalysed by tRNA dimethylallyltransferase: AWN76_003405.
* Dimethylallyl diphosphate <=> 1-Hydroxy-2-methyl-2-butenyl 4-diphosphate. Dimethylallyl diphosphate + 2 Oxidized ferredoxin + H2O <=> 1-Hydroxy-2-methyl-2-butenyl 4-diphosphate + 2 Reduced ferredoxin + 2 H+ (R08210, EC 1.17.7.4). Catalysed by 4-hydroxy-3-methylbut-2-en-1-yl diphosphate reductase: AWN76_007905.
* Chorismate <=> 3-[(1-Carboxyvinyl)oxy]benzoate. Chorismate <=> 3-[(1-Carboxyvinyl)oxy]benzoate + H2O (R10666, EC 4.2.1.151). Catalysed by chorismate dehydratase: AWN76_000130.
* Menaquinone <=> Menaquinol. Menaquinone + H+ + NADH <=> Menaquinol + NAD+ (R02964, EC 1.6.5.2). Catalysed by NAD(P)H dehydrogenase (quinone): AWN76_018435.
* Phylloquinol <=> Phylloquinone. Phylloquinone + NADH + H+ <=> Phylloquinol + NAD+ (R03816, EC 1.6.5.2). Catalysed by NAD(P)H dehydrogenase (quinone): AWN76_018435.
* 2-Oxoglutarate <=> Succinyl-CoA. 2 Reduced ferredoxin + Succinyl-CoA + CO2 + 2 H+ <=> 2 Oxidized ferredoxin + 2-Oxoglutarate + CoA (R01197, EC 1.2.7.11, 1.2.7.3). Catalysed by 2-oxoglutarate/2-oxoacid ferredoxin oxidoreductase subunit beta: AWN76_014900.
* 2-Oxoglutarate <=> Succinyl-CoA. 2-Oxoglutarate + CoA + NAD+ <=> Succinyl-CoA + CO2 + NADH + H+ (R08549, EC 1.2.1.105). Catalysed by dihydrolipoyl dehydrogenase: AWN76_004595; multifunctional 2-oxoglutarate metabolism enzyme: AWN76_009950.
* L-Glutamate <=> 2-Oxoglutarate. 2 L-Glutamate + NADP+ <=> L-Glutamine + 2-Oxoglutarate + NADPH + H+ (R00114, EC 1.4.1.13). Catalysed by glutamate synthase (NADPH) small chain: gltD (AWN76_007715).
* L-Glutamate <=> L-Glutamyl 5-phosphate. ATP + L-Glutamate <=> ADP + L-Glutamyl 5-phosphate (R00239, EC 2.7.2.11). Catalysed by glutamate 5-kinase: AWN76_016630.
* N-Acetyl-L-glutamate <=> N-Acetyl-L-glutamate 5-phosphate. ATP + N-Acetyl-L-glutamate <=> ADP + N-Acetyl-L-glutamate 5-phosphate (R02649, EC 2.7.2.8). Catalysed by acetylglutamate kinase: AWN76_002215.
* Uroporphyrinogen I <=> Coproporphyrinogen I. Uroporphyrinogen I <=> Coproporphyrinogen I + 4 CO2 (R04972, EC 4.1.1.37). Catalysed by uroporphyrinogen decarboxylase: AWN76_001740.
* Coproporphyrinogen III <=> Coproporphyrin III. Coproporphyrinogen III + 3 Oxygen <=> Coproporphyrin III + 3 Hydrogen peroxide (R04178, EC 1.3.3.15). Catalysed by protoporphyrinogen/coproporphyrinogen III oxidase: AWN76_005850.
* Protoporphyrin <=> Magnesium protoporphyrin. ATP + Protoporphyrin + Magnesium cation + H2O <=> ADP + Orthophosphate + Magnesium protoporphyrin + 2 H+ (R03877, EC 6.6.1.1). Catalysed by magnesium chelatase subunit I: AWN76_011085.
* Heme <=> Heme O. Heme + H2O + trans,trans-Farnesyl diphosphate <=> Heme O + Diphosphate (R07411, EC 2.5.1.141). Catalysed by heme o synthase: AWN76_000735.
* Heme O <=> Heme A. Heme O + H2O + 2 Acceptor <=> Heme A + 2 Reduced acceptor (R07412, EC 1.17.99.9). Catalysed by heme a synthase: AWN76_000740.
* 3-Phospho-D-glycerate <=> 3-Phospho-D-glyceroyl phosphate. ATP + 3-Phospho-D-glycerate <=> ADP + 3-Phospho-D-glyceroyl phosphate (R01512, EC 2.7.2.3). Catalysed by phosphoglycerate kinase: AWN76_003230.
* 3-Phospho-D-glycerate <=> 3-Phosphonooxypyruvate. 3-Phospho-D-glycerate + NAD+ <=> 3-Phosphonooxypyruvate + NADH + H+ (R01513, EC 1.1.1.95). Catalysed by D-3-phosphoglycerate dehydrogenase / 2-oxoglutarate reductase: AWN76_004870, AWN76_009505, AWN76_018445.
* L-Serine <=> Pyruvate. L-Serine <=> Pyruvate + Ammonia (R00220, EC 4.3.1.19). Catalysed by threonine dehydratase: AWN76_013500.
* O-Phospho-L-serine <=> 3-Phosphonooxypyruvate. O-Phospho-L-serine + 2-Oxoglutarate <=> 3-Phosphonooxypyruvate + L-Glutamate (R04173, EC 2.6.1.52). Catalysed by phosphoserine aminotransferase: AWN76_018450.
* L-Serine <=> L-Cysteine. L-Serine + Hydrogen sulfide <=> L-Cysteine + H2O (R00891, EC 4.2.1.22). Catalysed by cystathionine beta-synthase: AWN76_004310.
* L-Serine <=> L-Cystathionine. L-Serine + L-Homocysteine <=> L-Cystathionine + H2O (R01290, EC 4.2.1.22). Catalysed by cystathionine beta-synthase: AWN76_004310.
* L-Cystathionine <=> L-Cysteine. L-Cystathionine + H2O <=> L-Cysteine + Ammonia + 2-Oxobutanoate (R01001, EC 4.4.1.1). Catalysed by cystathionine gamma-lyase: AWN76_005040.
* L-Homocysteine <=> L-Methionine. 5-Methyltetrahydrofolate + L-Homocysteine <=> Tetrahydrofolate + L-Methionine (R00946, EC 2.1.1.13). Catalysed by 5-methyltetrahydrofolate--homocysteine methyltransferase: AWN76_016385.
* 2-(2'-Methylthio)ethylmalic acid <=> 3-(2'-Methylthio)ethylmalic acid (R08620, EC 4.2.1.170). Catalysed by 3-isopropylmalate/(R)-2-methylmalate dehydratase large subunit: AWN76_007735.
* 2-Oxo-5-methylthiopentanoic acid <=> Homomethionine. 2-Oxo-5-methylthiopentanoic acid + L-Amino acid <=> Homomethionine + 2-Oxo acid (R08622, EC 2.6.1.-). Catalysed by branched-chain amino acid aminotransferase: AWN76_006980, AWN76_011105.
* D-Glycerate <=> 2-Phospho-D-glycerate. D-Glycerate + ATP <=> 2-Phospho-D-glycerate + ADP (R08572, EC 2.7.1.165). Catalysed by glycerate 2-kinase: AWN76_003760.
* 2-Phospho-D-glycerate <=> Phosphoenolpyruvate. 2-Phospho-D-glycerate <=> Phosphoenolpyruvate + H2O (R00658, EC 4.2.1.11). Catalysed by enolase 1/2/3: AWN76_004260.
* 2-Phospho-D-glycerate <=> 3-Phospho-D-glycerate (R01518, EC 5.4.2.12). Catalysed by 2,3-bisphosphoglycerate-independent phosphoglycerate mutase: AWN76_003610, AWN76_007495.
* Ammonia <=> L-Glutamine. L-Glutamine + H2O <=> L-Glutamate + Ammonia (R00256, EC 3.5.1.2, 6.3.5.5). Catalysed by carbamoyl-phosphate synthase large subunit: AWN76_008915; carbamoyl-phosphate synthase small subunit: AWN76_008910; phosphoribosylformylglycinamidine synthase subunit PurQ / glutaminase: AWN76_008560.
* L-Proline <=> (S)-1-Pyrroline-5-carboxylate. L-Proline + NAD+ <=> (S)-1-Pyrroline-5-carboxylate + NADH + H+ (R01248, EC 1.5.1.2). Catalysed by pyrroline-5-carboxylate reductase: AWN76_004630.
* L-Proline <=> (S)-1-Pyrroline-5-carboxylate. L-Proline + NADP+ <=> (S)-1-Pyrroline-5-carboxylate + NADPH + H+ (R01251, EC 1.5.1.2). Catalysed by pyrroline-5-carboxylate reductase: AWN76_004630.
* L-Proline <=> (S)-1-Pyrroline-5-carboxylate. L-Proline + Quinone <=> (S)-1-Pyrroline-5-carboxylate + Hydroquinone (R01253, EC 1.5.5.2). Catalysed by proline dehydrogenase: AWN76_011845.
* ATP + Glycerol <=> ADP + sn-Glycerol 3-phosphate (R00847, EC 2.7.1.30). Catalysed by glycerol kinase: AWN76_010185.
* Links 1-Acylglycerol and Glycerol. 1-Acylglycerol + H2O <=> Glycerol + Fatty acid (R01351, EC 3.1.1.23). Catalysed by acylglycerol lipase: AWN76_006860.
* Links D-Glyceraldehyde and D-Glycerate. D-Glyceraldehyde + NAD+ + H2O <=> D-Glycerate + NADH + H+ (R01752, EC 1.2.1.3). Catalysed by aldehyde dehydrogenase (NAD+): AWN76_009860, AWN76_016000.
* Links Triacylglycerol and 1,2-Diacyl-sn-glycerol. Triacylglycerol + H2O <=> 1,2-Diacyl-sn-glycerol + Fatty acid (R02250, EC 3.1.1.3). Catalysed by triacylglycerol lipase: AWN76_001720.
* CDP-diacylglycerol <=> Phosphatidylserine. CDP-diacylglycerol + L-Serine <=> CMP + Phosphatidylserine (R01800, EC 2.7.8.8). Catalysed by CDP-diacylglycerol---serine O-phosphatidyltransferase: AWN76_000395.
* Phosphatidylserine <=> Phosphatidylethanolamine. Phosphatidylserine <=> Phosphatidylethanolamine + CO2 (R02055, EC 4.1.1.65). Catalysed by phosphatidylserine decarboxylase: AWN76_000400.
* Phosphatidate <=> CDP-diacylglycerol. CTP + Phosphatidate <=> Diphosphate + CDP-diacylglycerol (R01799, EC 2.7.7.41). Catalysed by phosphatidate cytidylyltransferase: AWN76_005605.
* Phosphatidate <=> 1-Acyl-sn-glycerol 3-phosphate. Phosphatidate + CoA <=> 1-Acyl-sn-glycerol 3-phosphate + Acyl-CoA (R02241, EC 2.3.1.51). Catalysed by 1-acyl-sn-glycerol-3-phosphate acyltransferase: AWN76_015210.
* 1,2-Diacyl-sn-glycerol <=> Phosphatidate. ATP + 1,2-Diacyl-sn-glycerol <=> ADP + Phosphatidate (R02240, EC 2.7.1.107). Catalysed by diacylglycerol kinase (ATP): AWN76_005800.
* ADP <=> ATP. ATP + NDP <=> ADP + Nucleoside triphosphate (R00331, EC 2.7.4.6). Catalysed by nucleoside-diphosphate kinase: AWN76_017970.
* L-Glutamate 5-semialdehyde <=> L-Glutamyl 5-phosphate. L-Glutamate 5-semialdehyde + Orthophosphate + NADP+ <=> L-Glutamyl 5-phosphate + NADPH + H+ (R03313, EC 1.2.1.41). Catalysed by glutamate-5-semialdehyde dehydrogenase: AWN76_016625.
* sn-Glycerol 3-phosphate <=> Glycerone phosphate. sn-Glycerol 3-phosphate + NAD+ <=> Glycerone phosphate + NADH + H+ (R00842, EC 1.1.1.94). Catalysed by glycerol-3-phosphate dehydrogenase (NAD(P)+): AWN76_002710.
* sn-Glycerol 3-phosphate <=> Glycerone phosphate. sn-Glycerol 3-phosphate + NADP+ <=> Glycerone phosphate + NADPH + H+ (R00844, EC 1.1.1.94). Catalysed by glycerol-3-phosphate dehydrogenase (NAD(P)+): AWN76_002710.
* sn-Glycerol 3-phosphate <=> Glycerone phosphate. sn-Glycerol 3-phosphate + FAD <=> Glycerone phosphate + FADH2 (R00848, EC 1.1.5.3). Catalysed by glycerol-3-phosphate dehydrogenase: AWN76_010190, AWN76_015610.
* sn-Glycerol 3-phosphate <=> 1-Acyl-sn-glycerol 3-phosphate. Acyl phosphate + sn-Glycerol 3-phosphate <=> 1-Acyl-sn-glycerol 3-phosphate + Orthophosphate (R12241, EC 2.3.1.275). Catalysed by acyl phosphate:glycerol-3-phosphate acyltransferase: AWN76_002705.
* D-Ribulose 5-phosphate <=> D-Xylulose 5-phosphate (R01529, EC 5.1.3.1). Catalysed by ribulose-phosphate 3-epimerase: AWN76_012150.
* 2-Polyprenyl-6-methoxy-1,4-benzoquinone <=> 2-Polyprenyl-3-methyl-6-methoxy-1,4-benzoquinone. 2-Polyprenyl-6-methoxy-1,4-benzoquinone + S-Adenosyl-L-methionine <=> 2-Polyprenyl-3-methyl-6-methoxy-1,4-benzoquinone + S-Adenosyl-L-homocysteine (R08774). Catalysed by demethylmenaquinone methyltransferase / 2-methoxy-6-polyprenyl-1,4-benzoquinol methylase: AWN76_000685.
* D-Fructose 6-phosphate <=> D-Fructose 1,6-bisphosphate. ATP + D-Fructose 6-phosphate <=> ADP + D-Fructose 1,6-bisphosphate (R00756, EC 2.7.1.11). Catalysed by ATP-dependent phosphofructokinase / diphosphate-dependent phosphofructokinase: AWN76_005345, AWN76_009045, AWN76_013745.
* D-Fructose 1,6-bisphosphate <=> Glycerone phosphate + D-Glyceraldehyde 3-phosphate (R01068, EC 4.1.2.13). Catalysed by fructose-bisphosphate aldolase, class I: AWN76_001275.
* D-Glyceraldehyde 3-phosphate <=> Glycerone phosphate (R01015, EC 5.3.1.1). Catalysed by triosephosphate isomerase (TIM): AWN76_000290.
* D-Glyceraldehyde 3-phosphate <=> 3-Phospho-D-glyceroyl phosphate. D-Glyceraldehyde 3-phosphate + Orthophosphate + NAD+ <=> 3-Phospho-D-glyceroyl phosphate + NADH + H+ (R01061, EC 1.2.1.12). Catalysed by glyceraldehyde 3-phosphate dehydrogenase (phosphorylating): AWN76_003235.
* D-Glyceraldehyde 3-phosphate + D-Fructose 6-phosphate <=> D-Erythrose 4-phosphate + D-Xylulose 5-phosphate. D-Fructose 6-phosphate + D-Glyceraldehyde 3-phosphate <=> D-Erythrose 4-phosphate + D-Xylulose 5-phosphate (R01067, EC 2.2.1.1). Catalysed by transketolase: AWN76_006030.
* D-Glyceraldehyde 3-phosphate + Sedoheptulose 7-phosphate <=> D-Xylulose 5-phosphate + D-Ribose 5-phosphate. Sedoheptulose 7-phosphate + D-Glyceraldehyde 3-phosphate <=> D-Ribose 5-phosphate + D-Xylulose 5-phosphate (R01641, EC 2.2.1.1). Catalysed by transketolase: AWN76_006030.
* D-Ribose 5-phosphate <=> 5-Phospho-alpha-D-ribose 1-diphosphate. ATP + D-Ribose 5-phosphate <=> AMP + 5-Phospho-alpha-D-ribose 1-diphosphate (R01049, EC 2.7.6.1). Catalysed by ribose-phosphate pyrophosphokinase: AWN76_008645.
* D-Ribose 5-phosphate <=> D-Ribulose 5-phosphate (R01056, EC 5.3.1.6). Catalysed by ribose 5-phosphate isomerase A: AWN76_016655.
* D-Glyceraldehyde 3-phosphate + Sedoheptulose 7-phosphate <=> D-Erythrose 4-phosphate + D-Fructose 6-phosphate. Sedoheptulose 7-phosphate + D-Glyceraldehyde 3-phosphate <=> D-Erythrose 4-phosphate + D-Fructose 6-phosphate (R08575, EC 2.2.1.2). Catalysed by transaldolase: AWN76_008995.
* D-Fructose 6-phosphate <=> D-Fructose 1,6-bisphosphate. D-Fructose 1,6-bisphosphate + H2O <=> D-Fructose 6-phosphate + Orthophosphate (R00762, EC 3.1.3.11). Catalysed by fructose-1,6-bisphosphatase I: AWN76_007770.
* D-Fructose 6-phosphate <=> D-Fructose 1,6-bisphosphate. Diphosphate + D-Fructose 6-phosphate <=> Orthophosphate + D-Fructose 1,6-bisphosphate (R00764, EC 2.7.1.90). Catalysed by ATP-dependent phosphofructokinase / diphosphate-dependent phosphofructokinase: AWN76_005345, AWN76_009045, AWN76_013745.
* 2-Oxoadipate <=> Glutaryl-CoA. 2-Oxoadipate + CoA + NAD+ <=> Glutaryl-CoA + CO2 + NADH + H+ (R01933, EC 1.2.1.-). Catalysed by dihydrolipoyl dehydrogenase: AWN76_004595.
* Glutaryl-CoA <=> Crotonoyl-CoA. Glutaryl-CoA + Electron-transferring flavoprotein <=> Crotonoyl-CoA + Reduced electron-transferring flavoprotein + CO2 (R02488, EC 1.3.8.6). Catalysed by glutaryl-CoA dehydrogenase: AWN76_004370, AWN76_005875.
* Cephalosporin C <=> (7R)-7-(5-Carboxy-5-oxopentanoyl)aminocephalosporinate. Cephalosporin C + H2O + Oxygen <=> (7R)-7-(5-Carboxy-5-oxopentanoyl)aminocephalosporinate + Ammonia + Hydrogen peroxide (R07400, EC 1.4.3.3). Catalysed by D-amino-acid oxidase: AWN76_013260.
* Indole <=> L-Tryptophan. L-Serine + Indole <=> L-Tryptophan + H2O (R00674, EC 4.2.1.20). Catalysed by tryptophan synthase alpha chain: AWN76_006095; tryptophan synthase beta chain: AWN76_006090; tryptophan synthase beta chain: AWN76_010845.
* L-Arginine <=> Agmatine. L-Arginine <=> Agmatine + CO2 (R00566, EC 4.1.1.19). Catalysed by arginine decarboxylase: AWN76_008525.
* Agmatine <=> N-Carbamoylputrescine. Agmatine + H2O <=> N-Carbamoylputrescine + Ammonia (R01416, EC 3.5.3.12). Catalysed by agmatine deiminase: AWN76_008535.
* Propanoyl-CoA <=> (S)-Methylmalonyl-CoA. ATP + Propanoyl-CoA + HCO3- <=> ADP + Orthophosphate + (S)-Methylmalonyl-CoA (R01859, EC 6.4.1.3). Catalysed by propionyl-CoA carboxylase beta subunit: AWN76_011330.
* Prephenate <=> 3-(4-Hydroxyphenyl)pyruvate. Prephenate + NAD+ <=> 3-(4-Hydroxyphenyl)pyruvate + CO2 + NADH + H+ (R01728, EC 1.3.1.12). Catalysed by prephenate dehydrogenase: AWN76_000190.
* Isocitrate <=> 2-Oxoglutarate. Isocitrate + NAD+ <=> 2-Oxoglutarate + CO2 + NADH + H+ (R00709, EC 1.1.1.41). Catalysed by isocitrate dehydrogenase (NAD+): AWN76_006135.
* Isocitrate <=> Oxalosuccinate. Isocitrate + NADP+ <=> Oxalosuccinate + NADPH + H+ (R01899, EC 1.1.1.42). Catalysed by isocitrate dehydrogenase: AWN76_004770, AWN76_006920.
* Oxalosuccinate <=> 2-Oxoglutarate. Oxalosuccinate <=> 2-Oxoglutarate + CO2 (R00268, EC 1.1.1.42). Catalysed by isocitrate dehydrogenase: AWN76_004770, AWN76_006920.
* (S)-Malate <=> Fumarate. (S)-Malate <=> Fumarate + H2O (R01082, EC 4.2.1.2). Catalysed by fumarate hydratase, class II: aspA (AWN76_003860).
* D-Glucose 1-phosphate <=> alpha-D-Glucose 6-phosphate (R00959, EC 5.4.2.2). Catalysed by phosphoglucomutase: AWN76_018330.
* alpha-D-Glucose 6-phosphate <=> beta-D-Glucose 6-phosphate (R02739, EC 5.3.1.9). Catalysed by glucose-6-phosphate isomerase: AWN76_012860; glucose/mannose-6-phosphate isomerase: AWN76_005185.
* beta-D-Glucose 6-phosphate <=> D-Glucono-1,5-lactone 6-phosphate. beta-D-Glucose 6-phosphate + NADP+ <=> D-Glucono-1,5-lactone 6-phosphate + NADPH + H+ (R02736, EC 1.1.1.363, 1.1.1.49). Catalysed by glucose-6-phosphate 1-dehydrogenase: AWN76_002245.
* D-Glucono-1,5-lactone 6-phosphate <=> 6-Phospho-D-gluconate. D-Glucono-1,5-lactone 6-phosphate + H2O <=> 6-Phospho-D-gluconate (R02035, EC 3.1.1.31). Catalysed by 6-phosphogluconolactonase: AWN76_002240.
* 6-Phospho-D-gluconate <=> D-Ribulose 5-phosphate. 6-Phospho-D-gluconate + NADP+ <=> D-Ribulose 5-phosphate + CO2 + NADPH + H+ (R01528, EC 1.1.1.44). Catalysed by 6-phosphogluconate dehydrogenase: AWN76_002250, AWN76_005350.
* 6-Phospho-D-gluconate <=> D-Ribulose 5-phosphate. 6-Phospho-D-gluconate + NAD+ <=> D-Ribulose 5-phosphate + CO2 + NADH + H+ (R10221, EC 1.1.1.343). Catalysed by 6-phosphogluconate dehydrogenase: AWN76_002250, AWN76_005350.
* beta-D-Glucose 6-phosphate <=> D-Glucono-1,5-lactone 6-phosphate. beta-D-Glucose 6-phosphate + NAD+ <=> D-Glucono-1,5-lactone 6-phosphate + NADH + H+ (R10907, EC 1.1.1.363). Catalysed by glucose-6-phosphate 1-dehydrogenase: AWN76_002245.
* alpha-D-Glucose 6-phosphate <=> beta-D-Fructose 6-phosphate (R02740, EC 5.3.1.9). Catalysed by glucose-6-phosphate isomerase: AWN76_012860; glucose/mannose-6-phosphate isomerase: AWN76_005185.
* alpha-D-Glucose 6-phosphate <=> D-Fructose 6-phosphate (R13199, EC 5.3.1.9). Catalysed by glucose-6-phosphate isomerase: AWN76_012860; glucose/mannose-6-phosphate isomerase: AWN76_005185.
* D-Glucose 1-phosphate <=> D-Glucose 6-phosphate (R08639, EC 5.4.2.2). Catalysed by phosphoglucomutase: AWN76_018330.
* D-Glucose 6-phosphate <=> D-Glucose. ATP + D-Glucose <=> ADP + D-Glucose 6-phosphate (R00299, EC 2.7.1.2). Catalysed by glucokinase: AWN76_004270.
* D-Glucono-1,5-lactone <=> D-Gluconic acid. D-Glucono-1,5-lactone + H2O <=> D-Gluconic acid (R01519, EC 3.1.1.17). Catalysed by gluconolactonase: AWN76_008440, AWN76_009770.
* D-Glucose <=> D-Glucono-1,5-lactone. D-Glucose + Ubiquinone <=> D-Glucono-1,5-lactone + Ubiquinol (R06620, EC 1.1.5.2). Catalysed by quinoprotein glucose dehydrogenase: AWN76_013705, AWN76_014830.
* D-Glucose 6-phosphate <=> D-Fructose 6-phosphate (R00771, EC 5.3.1.9). Catalysed by glucose-6-phosphate isomerase: AWN76_012860; glucose/mannose-6-phosphate isomerase: AWN76_005185.
* 1D-myo-Inositol 3-phosphate <=> myo-Inositol. 1D-myo-Inositol 3-phosphate + H2O <=> myo-Inositol + Orthophosphate (R01187, EC 3.1.3.25). Catalysed by myo-inositol-1(or 4)-monophosphatase: AWN76_007125.
* myo-Inositol <=> 2,4,6/3,5-Pentahydroxycyclohexanone. myo-Inositol + NAD+ <=> 2,4,6/3,5-Pentahydroxycyclohexanone + NADH + H+ (R01183, EC 1.1.1.18). Catalysed by myo-inositol 2-dehydrogenase / D-chiro-inositol 1-dehydrogenase: AWN76_003090.
* Starch <=> D-Glucose 1-phosphate. Starch + Orthophosphate <=> Amylose + D-Glucose 1-phosphate (R02111, EC 2.4.1.1). Catalysed by glycogen phosphorylase: AWN76_007610; 4-alpha-glucanotransferase: AWN76_001140.
* Starch <=> Maltose + Dextrin. Starch <=> Dextrin + Maltose (R02112, EC 3.2.1.1, 3.2.1.133). Catalysed by alpha-amylase: AWN76_016255; cyclomaltodextrinase / maltogenic alpha-amylase / neopullulanase: AWN76_016245; maltose alpha-D-glucosyltransferase / alpha-amylase: AWN76_001030.
* Maltodextrin <=> Maltose. Maltodextrin + H2O <=> Maltose (R11262, EC 3.2.1.1, 3.2.1.133). Catalysed by alpha-amylase: AWN76_016255; cyclomaltodextrinase / maltogenic alpha-amylase / neopullulanase: AWN76_016245; maltose alpha-D-glucosyltransferase / alpha-amylase: AWN76_001030.
* L-Homoserine <=> O-Succinyl-L-homoserine. Succinyl-CoA + L-Homoserine <=> CoA + O-Succinyl-L-homoserine (R01777, EC 2.3.1.46). Catalysed by homoserine O-acetyltransferase/O-succinyltransferase: AWN76_002275.
* O-Succinyl-L-homoserine <=> Succinate + L-Cystathionine. O-Succinyl-L-homoserine + L-Cysteine <=> L-Cystathionine + Succinate (R03260, EC 2.5.1.48). Catalysed by cystathionine gamma-synthase: AWN76_011840.
* Succinate <=> Succinyl-CoA. ATP + Succinate + CoA <=> ADP + Orthophosphate + Succinyl-CoA (R00405, EC 6.2.1.5). Catalysed by succinyl-CoA synthetase alpha subunit: AWN76_009515; succinyl-CoA synthetase beta subunit: AWN76_004295.
* Succinate <=> Fumarate. Quinone + Succinate <=> Hydroquinone + Fumarate (R02164, EC 1.3.5.1). Catalysed by succinate dehydrogenase flavoprotein subunit: AWN76_011260; succinate dehydrogenase iron-sulfur subunit: AWN76_011265; succinate dehydrogenase cytochrome b subunit: AWN76_011250; succinate dehydrogenase membrane anchor subunit: AWN76_011255.
* L-Threonine <=> Glycine. L-Threonine <=> Glycine + Acetaldehyde (R00751, EC 4.1.2.48). Catalysed by threonine aldolase: AWN76_006230.
* L-Threonine <=> 2-Oxobutanoate. L-Threonine <=> 2-Oxobutanoate + Ammonia (R00996, EC 4.3.1.19). Catalysed by threonine dehydratase: AWN76_013500.
* beta-Citronellol <=> (R)-(+)-Citronellal. beta-Citronellol + NAD+ <=> (R)-(+)-Citronellal + NADH + H+ (R10125, EC 1.1.1.-). Catalysed by citronellol/citronellal dehydrogenase: AWN76_008425.
* Penicillin <=> 6-Aminopenicillanate. Penicillin + H2O <=> Carboxylate + 6-Aminopenicillanate (R02170, EC 3.5.1.11). Catalysed by penicillin G amidase: AWN76_006170.
* Penicillin <=> Penicilloic acid. Penicillin + H2O <=> Penicilloic acid (R06363, EC 3.5.2.6). Catalysed by beta-lactamase class A: AWN76_010910, AWN76_013025.
* Fe-coproporphyrin III <=> Coproporphyrin III. Fe-coproporphyrin III + 2 H+ <=> Coproporphyrin III + Fe2+ (R11329, EC 4.99.1.9). Catalysed by protoporphyrin/coproporphyrin ferrochelatase: AWN76_002445.
* Aminofructose 6-phosphate <=> Iminoerythrose 4-phosphate. Aminofructose 6-phosphate + D-Ribose 5-phosphate <=> Iminoerythrose 4-phosphate + Sedoheptulose 7-phosphate (R06590, EC 2.2.1.1). Catalysed by transketolase: AWN76_006030.
* AMP <=> ADP. ATP + AMP <=> 2 ADP (R00127, EC 2.7.4.3). Catalysed by adenylate kinase: AWN76_005205, AWN76_006180.
* IMP <=> 1-(5'-Phosphoribosyl)-5-formamido-4-imidazolecarboxamide. IMP + H2O <=> 1-(5'-Phosphoribosyl)-5-formamido-4-imidazolecarboxamide (R01127, EC 3.5.4.10). Catalysed by phosphoribosylaminoimidazolecarboxamide formyltransferase / IMP cyclohydrolase: AWN76_003990.
* IMP <=> Xanthosine 5'-phosphate. IMP + NAD+ + H2O <=> Xanthosine 5'-phosphate + NADH + H+ (R01130, EC 1.1.1.205). Catalysed by IMP dehydrogenase: AWN76_003375.
* Xanthosine 5'-phosphate <=> Xanthine. Xanthosine 5'-phosphate + Diphosphate <=> Xanthine + 5-Phospho-alpha-D-ribose 1-diphosphate (R02142, EC 2.4.2.8). Catalysed by hypoxanthine phosphoribosyltransferase: AWN76_005585.
* Xanthosine 5'-phosphate <=> Xanthosine. Xanthosine 5'-phosphate + H2O <=> Xanthosine + Orthophosphate (R02719, EC 3.1.3.5). Catalysed by 5'-nucleotidase: AWN76_015240; 5'/3'-nucleotidase: AWN76_002190.
* Xanthosine <=> Xanthine. Xanthosine + Orthophosphate <=> Xanthine + alpha-D-Ribose 1-phosphate (R02297, EC 2.4.2.1). Catalysed by purine-nucleoside phosphorylase: AWN76_016745, AWN76_018505.
* L-Asparagine <=> L-Aspartate. L-Asparagine + H2O <=> L-Aspartate + Ammonia (R00485, EC 3.5.1.1). Catalysed by L-asparaginase / beta-aspartyl-peptidase: AWN76_001985, AWN76_006625.
* Sulfate <=> Adenylyl sulfate. ATP + Sulfate <=> Diphosphate + Adenylyl sulfate (R00529, EC 2.7.7.4). Catalysed by sulfate adenylyltransferase: AWN76_000950.
* L-Asparagine <=> L-Aspartate. ATP + L-Aspartate + L-Glutamine + H2O <=> AMP + Diphosphate + L-Asparagine + L-Glutamate (R00578, EC 6.3.5.4). Catalysed by asparagine synthase (glutamine-hydrolysing): AWN76_015425, AWN76_015915.
* N-Acetylornithine <=> L-Ornithine. N-Acetylornithine + H2O <=> Acetate + L-Ornithine (R00669, EC 3.5.1.16). Catalysed by acetylornithine deacetylase: AWN76_002205.
* (S)-Lactate <=> Pyruvate. (S)-Lactate + NAD+ <=> Pyruvate + NADH + H+ (R00703, EC 1.1.1.27). Catalysed by L-lactate dehydrogenase: AWN76_012245.
* Ethanol <=> Acetaldehyde. Ethanol + NAD+ <=> Acetaldehyde + NADH + H+ (R00754, EC 1.1.1.1). Catalysed by alcohol dehydrogenase, propanol-preferring: AWN76_005450.
* 5-Phosphoribosylamine <=> 5-Phospho-alpha-D-ribose 1-diphosphate. 5-Phosphoribosylamine + Diphosphate + L-Glutamate <=> L-Glutamine + 5-Phospho-alpha-D-ribose 1-diphosphate + H2O (R01072, EC 2.4.2.14). Catalysed by amidophosphoribosyltransferase: AWN76_001180.
* L-Leucine <=> 4-Methyl-2-oxopentanoate. L-Leucine + 2-Oxoglutarate <=> 4-Methyl-2-oxopentanoate + L-Glutamate (R01090, EC 2.6.1.42). Catalysed by branched-chain amino acid aminotransferase: AWN76_006980, AWN76_011105.
* alpha-D-Glucose <=> beta-D-Glucose (R01602, EC 5.1.3.3). Catalysed by aldose 1-epimerase: AWN76_014560.
* beta-D-Glucose <=> beta-D-Glucose 6-phosphate. ATP + beta-D-Glucose <=> ADP + beta-D-Glucose 6-phosphate (R01600, EC 2.7.1.2). Catalysed by glucokinase: AWN76_004270.
* beta-D-Glucose <=> beta-D-Glucose 6-phosphate. Polyphosphate + beta-D-Glucose <=> Polyphosphate + beta-D-Glucose 6-phosphate (R02187, EC 2.7.1.63). Catalysed by polyphosphate glucokinase: AWN76_017730.
* alpha-D-Glucose <=> alpha-D-Glucose 6-phosphate. ATP + alpha-D-Glucose <=> ADP + alpha-D-Glucose 6-phosphate (R01786, EC 2.7.1.2). Catalysed by glucokinase: AWN76_004270.
* alpha-D-Glucose <=> alpha-D-Glucose 6-phosphate. Polyphosphate + alpha-D-Glucose <=> Polyphosphate + alpha-D-Glucose 6-phosphate (R02189, EC 2.7.1.63). Catalysed by polyphosphate glucokinase: AWN76_017730.
* N-Acetylornithine <=> N-Acetyl-L-glutamate 5-semialdehyde. N-Acetylornithine + 2-Oxoglutarate <=> N-Acetyl-L-glutamate 5-semialdehyde + L-Glutamate (R02283, EC 2.6.1.11). Catalysed by acetylornithine/N-succinyldiaminopimelate aminotransferase: AWN76_002225.
* Prunasin <=> Mandelonitrile. Prunasin + H2O <=> Mandelonitrile + D-Glucose (R02558, EC 3.2.1.21). Catalysed by beta-glucosidase: AWN76_006445, AWN76_008215.
* Prunasin <=> Amygdalin. Prunasin + D-Glucose <=> Amygdalin + H2O (R02985, EC 3.2.1.21). Catalysed by beta-glucosidase: AWN76_006445, AWN76_008215.
* (S)-3-Hydroxybutanoyl-CoA <=> Crotonoyl-CoA. (S)-3-Hydroxybutanoyl-CoA <=> Crotonoyl-CoA + H2O (R03026, EC 4.2.1.150). Catalysed by short-chain-enoyl-CoA hydratase: AWN76_009995.
* 5-Phosphoribosylamine <=> 5'-Phosphoribosylglycinamide. ATP + 5-Phosphoribosylamine + Glycine <=> ADP + Orthophosphate + 5'-Phosphoribosylglycinamide (R04144, EC 6.3.4.13). Catalysed by phosphoribosylamine---glycine ligase: AWN76_003545.
* 5'-Phosphoribosylglycinamide <=> 5'-Phosphoribosyl-N-formylglycinamide. 10-Formyltetrahydrofolate + 5'-Phosphoribosylglycinamide <=> Tetrahydrofolate + 5'-Phosphoribosyl-N-formylglycinamide (R04325, EC 2.1.2.2). Catalysed by phosphoribosylglycinamide formyltransferase 1: AWN76_003985.
* 5'-Phosphoribosyl-N-formylglycinamide <=> 2-(Formamido)-N1-(5'-phosphoribosyl)acetamidine. ATP + 5'-Phosphoribosyl-N-formylglycinamide + L-Glutamine + H2O <=> ADP + Orthophosphate + 2-(Formamido)-N1-(5'-phosphoribosyl)acetamidine + L-Glutamate (R04463, EC 6.3.5.3). Catalysed by phosphoribosylformylglycinamidine synthase subunit PurS: AWN76_000390; phosphoribosylformylglycinamidine synthase subunit PurQ / glutaminase: AWN76_008560; phosphoribosylformylglycinamidine synthase subunit PurL: AWN76_011865.
* 2-(Formamido)-N1-(5'-phosphoribosyl)acetamidine <=> Aminoimidazole ribotide. ATP + 2-(Formamido)-N1-(5'-phosphoribosyl)acetamidine <=> ADP + Orthophosphate + Aminoimidazole ribotide (R04208, EC 6.3.3.1). Catalysed by phosphoribosylformylglycinamidine cyclo-ligase: AWN76_002700.
* Aminoimidazole ribotide <=> 5-Carboxyamino-1-(5-phospho-D-ribosyl)imidazole. ATP + Aminoimidazole ribotide + HCO3- <=> ADP + Orthophosphate + 5-Carboxyamino-1-(5-phospho-D-ribosyl)imidazole (R07404, EC 6.3.4.18). Catalysed by 5-(carboxyamino)imidazole ribonucleotide synthase: AWN76_000170.
* 5-Carboxyamino-1-(5-phospho-D-ribosyl)imidazole <=> 1-(5-Phospho-D-ribosyl)-5-amino-4-imidazolecarboxylate (R07405, EC 5.4.99.18). Catalysed by 5-(carboxyamino)imidazole ribonucleotide mutase: AWN76_000165.
* 1-(5-Phospho-D-ribosyl)-5-amino-4-imidazolecarboxylate <=> 1-(5'-Phosphoribosyl)-5-amino-4-(N-succinocarboxamide)-imidazole. ATP + 1-(5-Phospho-D-ribosyl)-5-amino-4-imidazolecarboxylate + L-Aspartate <=> ADP + Orthophosphate + 1-(5'-Phosphoribosyl)-5-amino-4-(N-succinocarboxamide)-imidazole (R04591, EC 6.3.2.6). Catalysed by phosphoribosylaminoimidazole-succinocarboxamide synthase: AWN76_003450.
* 1-(5'-Phosphoribosyl)-5-amino-4-(N-succinocarboxamide)-imidazole <=> 1-(5'-Phosphoribosyl)-5-amino-4-imidazolecarboxamide. 1-(5'-Phosphoribosyl)-5-amino-4-(N-succinocarboxamide)-imidazole <=> Fumarate + 1-(5'-Phosphoribosyl)-5-amino-4-imidazolecarboxamide (R04559, EC 4.3.2.2). Catalysed by adenylosuccinate lyase: AWN76_012205.
* 1-(5'-Phosphoribosyl)-5-amino-4-imidazolecarboxamide <=> 1-(5'-Phosphoribosyl)-5-formamido-4-imidazolecarboxamide. 10-Formyltetrahydrofolate + 1-(5'-Phosphoribosyl)-5-amino-4-imidazolecarboxamide <=> Tetrahydrofolate + 1-(5'-Phosphoribosyl)-5-formamido-4-imidazolecarboxamide (R04560, EC 2.1.2.3). Catalysed by phosphoribosylaminoimidazolecarboxamide formyltransferase / IMP cyclohydrolase: AWN76_003990.
* 2-Octaprenyl-6-methoxy-1,4-benzoquinone <=> 2-Octaprenyl-3-methyl-6-methoxy-1,4-benzoquinone. 2-Octaprenyl-6-methoxy-1,4-benzoquinone + S-Adenosyl-L-methionine <=> 2-Octaprenyl-3-methyl-6-methoxy-1,4-benzoquinone + S-Adenosyl-L-homocysteine (R04990). Catalysed by demethylmenaquinone methyltransferase / 2-methoxy-6-polyprenyl-1,4-benzoquinol methylase: AWN76_000685.
* UDP-glucose <=> D-Glucose 1-phosphate. UTP + D-Glucose 1-phosphate <=> Diphosphate + UDP-glucose (R00289, EC 2.7.7.9). Catalysed by UTP--glucose-1-phosphate uridylyltransferase: AWN76_008970.
* D-Fructose <=> D-Fructose 6-phosphate. ATP + D-Fructose <=> ADP + D-Fructose 6-phosphate (R00760, EC 2.7.1.4). Catalysed by fructokinase: AWN76_014465, AWN76_015270.
* Sucrose <=> D-Fructose. Sucrose + H2O <=> D-Fructose + D-Glucose (R00801, EC 3.2.1.20). Catalysed by alpha-glucosidase: AWN76_004235.
* (S)-3-Methyl-2-oxopentanoic acid + Enzyme N6-(lipoyl)lysine <=> [Dihydrolipoyllysine-residue (2-methylpropanoyl)transferase] S-(2-methylbutanoyl)dihydrolipoyllysine + CO2 (R04225, EC 1.2.4.4). Catalysed by 2-oxoisovalerate dehydrogenase E1 component: AWN76_000270, AWN76_005020.
* Prephytoene diphosphate <=> all-trans-Phytoene + Diphosphate (R07270, EC 2.5.1.32). Catalysed by 15-cis-phytoene synthase: AWN76_002690, AWN76_003950.
* Enzyme N6-(dihydrolipoyl)lysine + NAD+ <=> Enzyme N6-(lipoyl)lysine + NADH + H+ (R07618, EC 1.8.1.4). Catalysed by dihydrolipoyl dehydrogenase: AWN76_004595.

[Other genes on the map]
* AWN76_004350: pyruvate, phosphate dikinase [K01006; EC 2.7.9.1]
* AWN76_013530: phosphate acyltransferase [K03621; EC 2.3.1.274]
* AWN76_002230: N-acetyl-gamma-glutamyl-phosphate reductase [K05829; EC 1.2.1.103, 1.2.1.106]
* AWN76_008530: acyltransferase [K12251; EC 3.5.1.53]
* AWN76_003055: RNA-binding protein [K21162]
* AWN76_003070: RNA-binding protein [K21162]
* AWN76_006360: hypothetical protein [K21162]
* AWN76_006365: hypothetical protein [K21162]
* AWN76_008140: RNA-binding protein [K21162]
* AWN76_008150: RNA-binding protein [K21162]
* AWN76_008310: hypothetical protein [K21162]

This pathway is Biosynthesis of secondary metabolites - Rhodothermaceae bacterium RA.
KEGG pathway rbar01110

[Modules complete in this genome]
* Valine/isoleucine biosynthesis, pyruvate => valine / 2-oxobutanoate => isoleucine (M00019)
* Tryptophan biosynthesis, chorismate => tryptophan (M00023)
* Lycopene biosynthesis, geranylgeranyl-PP => lycopene (M00097)
* Trehalose biosynthesis, D-glucose-1P => trehalose (M00565)
* Leucine biosynthesis, 2-oxoisovalerate => 2-oxoisocaproate (M00432)
* dTDP-L-Rha biosynthesis, Glc-1P => dTDP-L-Rha (M00793)

[Related pathways]
* Glycolysis / Gluconeogenesis; Citrate cycle (TCA cycle); Pentose phosphate pathway; Ascorbate and aldarate metabolism; Ubiquinone and other terpenoid-quinone biosynthesis; Arginine biosynthesis; Purine metabolism; Alanine, aspartate and glutamate metabolism; Glycine, serine and threonine metabolism; Monobactam biosynthesis; Cysteine and methionine metabolism; Valine, leucine and isoleucine degradation; Valine, leucine and isoleucine biosynthesis; Lysine biosynthesis; Penicillin and cephalosporin biosynthesis; Carbapenem biosynthesis; Histidine metabolism; Tryptophan metabolism; Phenylalanine, tyrosine and tryptophan biosynthesis; Novobiocin biosynthesis; Phosphonate and phosphinate metabolism; Cyanoamino acid metabolism; Starch and sucrose metabolism; Streptomycin biosynthesis; Polyketide sugar unit biosynthesis; Acarbose and validamycin biosynthesis; Glycerophospholipid metabolism; alpha-Linolenic acid metabolism; Glyoxylate and dicarboxylate metabolism; Butanoate metabolism; Riboflavin metabolism; Pantothenate and CoA biosynthesis; Porphyrin metabolism; Terpenoid backbone biosynthesis; Carotenoid biosynthesis; Biosynthesis of various plant secondary metabolites
